One subsystem of Path2Models BMID000000142135, a genome-scale metabolic model of Helicobacter pylori (strain 35A): 1 reaction and 1 gene.
The model assigns no subsystems; reactions are grouped by the KEGG pathway of their KEGG reaction, so a group may be only a fragment of its pathway. Arrows are two-way because the pipeline did not curate directions.

1. Acylamide aminohydrolase, EC 3.5.1.13, 3.5.1.4, 3.5.5.1
   H2O + benzamide <=> NH4(+) + benzoate  (intracellular)
   Genes: HMPREF4655_20537

Subsystem: Aminobenzoate degradation